Amino sugar and nucleotide sugar metabolism - Pseudomonas sp. HLS-6
KEGG pathway pshl00520
Organism: Pseudomonas sp. HLS-6
Derived from the reference map by orthology, which does not show that the pathway is active here.
Only part of this genome's gene assignments is listed here.
Class: Metabolism > Glycan biosynthesis and metabolism

UDP-GlcNAc biosynthesis, prokaryotes, Fru-6P => UDP-GlcNAc (module M00909, complete in this genome):
1) D-Fructose 6-phosphate => D-Glucosamine 6-phosphate. Reaction R00768.
2) D-Glucosamine 6-phosphate <=> alpha-D-Glucosamine 1-phosphate. Reaction R02060.
3) alpha-D-Glucosamine 1-phosphate => N-Acetyl-alpha-D-glucosamine 1-phosphate. Acetyl-CoA + alpha-D-Glucosamine 1-phosphate <=> CoA + N-Acetyl-alpha-D-glucosamine 1-phosphate (R05332, EC 2.3.1.157). Catalysed by bifunctional UDP-N-acetylglucosamine pyrophosphorylase / glucosamine-1-phosphate N-acetyltransferase: glmU (CS390_24725).
4) N-Acetyl-alpha-D-glucosamine 1-phosphate => UDP-N-acetyl-alpha-D-glucosamine. UTP + N-Acetyl-alpha-D-glucosamine 1-phosphate <=> Diphosphate + UDP-N-acetyl-alpha-D-glucosamine (R00416, EC 2.7.7.23). Catalysed by bifunctional UDP-N-acetylglucosamine pyrophosphorylase / glucosamine-1-phosphate N-acetyltransferase: glmU.

Modules complete in this genome:
- UDP-GlcNAc biosynthesis, prokaryotes, Fru-6P => UDP-GlcNAc (M00909)
- UDP-MurNAc biosynthesis, Fru-6P => UDP-MurNAc (M00995)
